# Cardiolipin Biosynthesis CL(a-13:0/16:0/i-16:0/i-18:0) (SMP0685033)

Organism: Rattus norvegicus
Category: Metabolite Pathway / Metabolic
Propagated by homology from SMP0234797

## Summary
Cardiolipin (CL) is an important component of the inner mitochondrial membrane where it constitutes about 20% of the total lipid composition. It is essential for the optimal function of numerous enzymes that are involved in mitochondrial energy metabolism (Wikipedia). Cardiolipin biosynthesis occurs mainly in the mitochondria, but there also exists an alternative synthesis route for CDP-diacylglycerol that takes place in the endoplasmic reticulum. This second route may supplement this pathway. All membrane-localized enzymes are coloured dark green in the image. First, dihydroxyacetone phosphate (or glycerone phosphate) from glycolysis is used by the cytosolic enzyme glycerol-3-phosphate dehydrogenase [NAD(+)] to synthesize sn-glycerol 3-phosphate. Second, the mitochondrial outer membrane enzyme glycerol-3-phosphate acyltransferase esterifies an acyl-group to the sn-1 position of sn-glycerol 3-phosphate to form 1-acyl-sn-glycerol 3-phosphate (lysophosphatidic acid or LPA). Third, the enzyme 1-acyl-sn-glycerol-3-phosphate acyltransferase converts LPA into phosphatidic acid (PA or 1,2-diacyl-sn-glycerol 3-phosphate) by esterifying an acyl-group to the sn-2 position of the glycerol backbone. PA is then transferred to the inner mitochondrial membrane to continue cardiolipin synthesis. Fourth, magnesium-dependent phosphatidate cytidylyltransferase catalyzes the conversion of PA into CDP-diacylglycerol. Fifth, CDP-diacylglycerol--glycerol-3-phosphate 3-phosphatidyltransferase synthesizes phosphatidylglycerophosphate (PGP). Sixth, phosphatidylglycerophosphatase and protein-tyrosine phosphatase dephosphorylates PGP to form phosphatidylglycerol (PG). Last, cardiolipin synthase catalyzes the synthesis of cardiolipin by transferring a phosphatidyl group from a second CDP-diacylglycerol to PG. It requires a divalent metal cation cofactor.

## References
PMID 15057822, PMID 22673903, PMID 15489334, PMID 15632090